Pathway: Xylene degradation - Staphylococcus aureus subsp. aureus 11819-97 (CA-MRSA)
KEGG pathway suz00622
Organism: Staphylococcus aureus subsp. aureus 11819-97 (CA-MRSA) (Prokaryotes > Bacteria > Bacilli > Staphylococcus)
Derived from the reference map by orthology, which does not show that the pathway is active here.
Class: Metabolism > Xenobiotics biodegradation and metabolism

## Reactions
4-Methylcatechol => 2-Hydroxy-5-methyl-cis,cis-muconic semialdehyde. 4-Methylcatechol + Oxygen <=> 2-Hydroxy-5-methyl-cis,cis-muconic semialdehyde (R05295, EC 1.13.11.2). Catalysed by catechol 2,3-dioxygenase: MS7_1151, MS7_2528.
2-Hydroxy-5-methyl-cis,cis-muconate <=> 2-Oxo-5-methyl-cis-muconate (R05389, EC 5.3.2.6). Catalysed by 4-oxalocrotonate tautomerase: ywhB (MS7_1320).
2,3-Dihydroxytoluene => 2-Hydroxy-6-keto-2,4-heptadienoate. 2,3-Dihydroxytoluene + Oxygen <=> 2-Hydroxy-6-keto-2,4-heptadienoate (R04089, EC 1.13.11.2). Catalysed by catechol 2,3-dioxygenase: MS7_1151, MS7_2528.
